# O-Antigen nucleotide sugar biosynthesis - Clostridium tetani E88
KEGG pathway ctc00541
Organism: Clostridium tetani E88 (Prokaryotes > Bacteria > Clostridia > Clostridium)
The steps and any description are KEGG's general ones. This genome's genes are matched to them by orthology.
Class: Metabolism > Glycan biosynthesis and metabolism

## UDP-ManNAc3NAcA biosynthesis, UDP-GlcNAc => UDP-ManNAc3NAcA (module M01035, partly present)
1) UDP-N-acetyl-alpha-D-glucosamine => UDP-N-acetyl-2-amino-2-deoxy-D-glucuronate. UDP-N-acetyl-alpha-D-glucosamine + 2 NAD+ + H2O <=> UDP-N-acetyl-2-amino-2-deoxy-D-glucuronate + 2 NADH + 2 H+ (R00421, EC 1.1.1.136). Catalysed by UDP-N-acetyl-D-glucosamine dehydrogenase: CTC_02265.
2) UDP-N-acetyl-2-amino-2-deoxy-D-glucuronate => UDP-2-acetamido-2-deoxy-alpha-D-ribo-hex-3-uluronate. UDP-N-acetyl-2-amino-2-deoxy-D-glucuronate + NAD+ <=> UDP-2-acetamido-2-deoxy-alpha-D-ribo-hex-3-uluronate + NADH + H+ (R10140, EC 1.1.1.335). Catalysed by UDP-N-acetyl-2-amino-2-deoxyglucuronate dehydrogenase: CTC_02264.
3) UDP-2-acetamido-2-deoxy-alpha-D-ribo-hex-3-uluronate => UDP-2-acetamido-3-amino-2,3-dideoxy-alpha-D-glucuronate. UDP-2-acetamido-2-deoxy-alpha-D-ribo-hex-3-uluronate + L-Glutamate <=> UDP-2-acetamido-3-amino-2,3-dideoxy-alpha-D-glucuronate + 2-Oxoglutarate (R10141, EC 2.6.1.98). Catalysed by UDP-2-acetamido-2-deoxy-ribo-hexuluronate aminotransferase: CTC_01638.
4) UDP-2-acetamido-3-amino-2,3-dideoxy-alpha-D-glucuronate => UDP-2,3-diacetamido-2,3-dideoxy-alpha-D-glucuronate. Reaction R10100. No gene is listed for this step.
5) UDP-2,3-diacetamido-2,3-dideoxy-alpha-D-glucuronate => UDP-2,3-diacetamido-2,3-dideoxy-alpha-D-mannuronate. Reaction R09600. No gene is listed for this step.

## Further reactions
- UDP-N-acetyl-alpha-D-glucosamine => UDP-2-acetamido-2,6-dideoxy-beta-L-arabino-hexos-4-ulose. UDP-N-acetyl-alpha-D-glucosamine <=> UDP-2-acetamido-2,6-dideoxy-beta-L-arabino-hexos-4-ulose + H2O (R09697, EC 4.2.1.115). Catalysed by UDP-N-acetylglucosamine 4,6-dehydratase: CTC_01712.
- GDP-4-dehydro-6-deoxy-D-mannose => GDP-4-amino-4,6-dideoxy-alpha-D-mannose. GDP-4-amino-4,6-dideoxy-alpha-D-mannose + 2-Oxoglutarate <=> GDP-4-dehydro-6-deoxy-D-mannose + L-Glutamate (R10460, EC 2.6.1.102). Catalysed by perosamine synthetase: CTC_01707.
- UDP-N-acetyl-alpha-D-glucosamine <=> UDP-N-acetyl-D-mannosamine (R00420, EC 5.1.3.14). Catalysed by UDP-N-acetylglucosamine 2-epimerase (non-hydrolysing): CTC_00311.
- D-Mannose 1-phosphate <=> GDP-mannose. GTP + D-Mannose 1-phosphate <=> Diphosphate + GDP-mannose (R00885, EC 2.7.7.13). Catalysed by mannose-1-phosphate guanylyltransferase: CTC_00265.
- D-Glucose 1-phosphate <=> UDP-glucose. UTP + D-Glucose 1-phosphate <=> Diphosphate + UDP-glucose (R00289, EC 2.7.7.9). Catalysed by UTP--glucose-1-phosphate uridylyltransferase: CTC_02269.
- N-Acetyl-alpha-D-glucosamine 1-phosphate => UDP-N-acetyl-alpha-D-glucosamine. UTP + N-Acetyl-alpha-D-glucosamine 1-phosphate <=> Diphosphate + UDP-N-acetyl-alpha-D-glucosamine (R00416, EC 2.7.7.23). Catalysed by bifunctional UDP-N-acetylglucosamine pyrophosphorylase / glucosamine-1-phosphate N-acetyltransferase: CTC_00187.

## Other genes on the map
- galE (CTC_00866): UDP-glucose 4-epimerase, galE [K01784; EC 5.1.3.2]
- CTC_01708: NDP-sugar dehydratase or epimerase [K01784; EC 5.1.3.2]
- CTC_00339: mannose-6-phosphate isomerase [K01809; EC 5.3.1.8]
